One subsystem of SRR9206027.asm1 (Gibbons-Lab/2021_microbiome_course_data), a genome-scale metabolic model of an organism or community that the file does not name: 3 reactions and 1 gene.
The model file names no subsystems; reactions are grouped by the subsystem or pathway that their identifiers have in BiGG, VMH, KEGG or MetaCyc, so a group may be only a fragment of its pathway.

- H2O + Mannotetraose => D-Mannose + Mannotriose (beta-1,4) in the cytosol. Mannase, encoded by k141_90_3.
- H2O + Mannotriose (beta-1,4) => D-Mannose + Mannobiose (beta-1,4) in the cytosol. Mannase, encoded by k141_90_3.
- H2O + Mannobiose (beta-1,4) => 2 D-Mannose in the cytosol. Mannase, encoded by k141_90_3.

Subsystem: Mannan Metabolism